A KEGG organism pathway
Organism: Staphylococcus lugdunensis N920143 (Prokaryotes > Bacteria > Bacilli > Staphylococcus)
Genes are placed on KEGG's reference pathway by orthology. The organism may not use every step.

## Reaction sequence 1
1) beta-D-Glucose 6-phosphate => D-Glucono-1,5-lactone 6-phosphate. beta-D-Glucose 6-phosphate + NADP+ <=> D-Glucono-1,5-lactone 6-phosphate + NADPH + H+ (R02736, EC 1.1.1.363, 1.1.1.49). Catalysed by glucose-6-phosphate 1-dehydrogenase: zwf (SLUG_14060). Alternatively: beta-D-Glucose 6-phosphate + NAD+ <=> D-Glucono-1,5-lactone 6-phosphate + NADH + H+ (R10907, EC 1.1.1.363). Catalysed by glucose-6-phosphate 1-dehydrogenase: zwf.
2) D-Glucono-1,5-lactone 6-phosphate => 6-Phospho-D-gluconate. D-Glucono-1,5-lactone 6-phosphate + H2O <=> 6-Phospho-D-gluconate (R02035, EC 3.1.1.31). Catalysed by 6-phosphogluconolactonase: SLUG_10450.
3) 6-Phospho-D-gluconate => D-Ribulose 5-phosphate. 6-Phospho-D-gluconate + NADP+ <=> D-Ribulose 5-phosphate + CO2 + NADPH + H+ (R01528, EC 1.1.1.44). Catalysed by 6-phosphogluconate dehydrogenase: gnd (SLUG_14020). Alternatively: 6-Phospho-D-gluconate + NAD+ <=> D-Ribulose 5-phosphate + CO2 + NADH + H+ (R10221, EC 1.1.1.343). Catalysed by 6-phosphogluconate dehydrogenase: gnd.
4) D-Ribulose 5-phosphate <=> D-Xylulose 5-phosphate (R01529, EC 5.1.3.1). Catalysed by ribulose-phosphate 3-epimerase: SLUG_16810.
5) From the product of step 3: D-Ribulose 5-phosphate <=> D-Ribose 5-phosphate. D-Ribose 5-phosphate <=> D-Ribulose 5-phosphate (R01056, EC 5.3.1.6). Catalysed by ribose 5-phosphate isomerase A: SLUG_06960.
6) D-Ribose 5-phosphate + D-Xylulose 5-phosphate <=> Sedoheptulose 7-phosphate + D-Glyceraldehyde 3-phosphate. Sedoheptulose 7-phosphate + D-Glyceraldehyde 3-phosphate <=> D-Ribose 5-phosphate + D-Xylulose 5-phosphate (R01641, EC 2.2.1.1). Catalysed by transketolase: SLUG_15560.
7) Sedoheptulose 7-phosphate + D-Glyceraldehyde 3-phosphate <=> D-Erythrose 4-phosphate + D-Fructose 6-phosphate (R08575, EC 2.2.1.2). Catalysed by transaldolase: SLUG_11530.
8) D-Erythrose 4-phosphate + D-Xylulose 5-phosphate <=> D-Fructose 6-phosphate + D-Glyceraldehyde 3-phosphate. D-Fructose 6-phosphate + D-Glyceraldehyde 3-phosphate <=> D-Erythrose 4-phosphate + D-Xylulose 5-phosphate (R01067, EC 2.2.1.1). Catalysed by transketolase: SLUG_15560.
9) D-Fructose 6-phosphate <=> alpha-D-Glucose 6-phosphate. alpha-D-Glucose 6-phosphate <=> D-Fructose 6-phosphate (R13199, EC 5.3.1.9). Catalysed by glucose-6-phosphate isomerase: SLUG_18890.
10) alpha-D-Glucose 6-phosphate <=> beta-D-Glucose 6-phosphate (R02739, EC 5.3.1.9). Catalysed by glucose-6-phosphate isomerase: SLUG_18890.

## Reaction sequence 2
1) alpha-D-Glucose => alpha-D-Glucose 6-phosphate. ATP + alpha-D-Glucose <=> ADP + alpha-D-Glucose 6-phosphate (R01786, EC 2.7.1.2). Catalysed by glucokinase: glkA (SLUG_13640).
2) alpha-D-Glucose 6-phosphate <=> D-Fructose 6-phosphate. Reaction R13199 (SLUG_18890), as in step 9 of reaction sequence 1.
3) D-Fructose 6-phosphate => D-Fructose 1,6-bisphosphate. ATP + D-Fructose 6-phosphate <=> ADP + D-Fructose 1,6-bisphosphate (R00756, EC 2.7.1.11). Catalysed by 6-phosphofructokinase 1: pfkA (SLUG_12290).
4) D-Fructose 1,6-bisphosphate <=> Glycerone phosphate + D-Glyceraldehyde 3-phosphate (R01068, EC 4.1.2.13). Catalysed by fructose-bisphosphate aldolase, class I: fda (SLUG_03830); fructose-bisphosphate aldolase, class II: SLUG_09420.
5) Glycerone phosphate <=> D-Glyceraldehyde 3-phosphate. D-Glyceraldehyde 3-phosphate <=> Glycerone phosphate (R01015, EC 5.3.1.1). Catalysed by triosephosphate isomerase (TIM): tpiA (SLUG_20250).
6) D-Glyceraldehyde 3-phosphate <=> 3-Phospho-D-glyceroyl phosphate. D-Glyceraldehyde 3-phosphate + Orthophosphate + NAD+ <=> 3-Phospho-D-glyceroyl phosphate + NADH + H+ (R01061, EC 1.2.1.12, 1.2.1.59). Catalysed by glyceraldehyde 3-phosphate dehydrogenase (phosphorylating): gap1 (SLUG_20270); glyceraldehyde-3-phosphate dehydrogenase (NAD(P)+) (phosphorylating): gap2 (SLUG_12390). Alternatively: D-Glyceraldehyde 3-phosphate + Orthophosphate + NADP+ <=> 3-Phospho-D-glyceroyl phosphate + NADPH + H+ (R01063, EC 1.2.1.59). Catalysed by glyceraldehyde-3-phosphate dehydrogenase (NAD(P)+) (phosphorylating): gap2.
7) 3-Phospho-D-glyceroyl phosphate <=> 3-Phospho-D-glycerate. ATP + 3-Phospho-D-glycerate <=> ADP + 3-Phospho-D-glyceroyl phosphate (R01512, EC 2.7.2.3). Catalysed by phosphoglycerate kinase: pgk (SLUG_20260).
8) 3-Phospho-D-glycerate <=> 2-Phospho-D-glycerate. 2-Phospho-D-glycerate <=> 3-Phospho-D-glycerate (R01518, EC 5.4.2.11, 5.4.2.12). Catalysed by 2,3-bisphosphoglycerate-dependent phosphoglycerate mutase: SLUG_05760, SLUG_23800; 2,3-bisphosphoglycerate-independent phosphoglycerate mutase: pgm (SLUG_20240).
9) 2-Phospho-D-glycerate <=> Phosphoenolpyruvate. 2-Phospho-D-glycerate <=> Phosphoenolpyruvate + H2O (R00658, EC 4.2.1.11). Catalysed by enolase 1/2/3: eno (SLUG_20230).
10) Phosphoenolpyruvate => Pyruvate. ATP + Pyruvate <=> ADP + Phosphoenolpyruvate (R00200, EC 2.7.1.40). Catalysed by pyruvate kinase: pyk (SLUG_12300).

## Reaction sequence 3
1) Acetyl-CoA + Oxaloacetate <=> Citrate. Citrate + CoA <=> Acetyl-CoA + H2O + Oxaloacetate (R00351, EC 2.3.3.1, 2.3.3.5). Catalysed by citrate synthase: citZ (SLUG_12320).
2) Citrate => Isocitrate. Citrate <=> cis-Aconitate + H2O (R01325, EC 4.2.1.3). Catalysed by aconitate hydratase: citB (SLUG_15490). Then: Isocitrate <=> cis-Aconitate + H2O (R01900, EC 4.2.1.3). Catalysed by aconitate hydratase: citB. Alternatively: Citrate <=> Isocitrate (R01324, EC 4.2.1.3). Catalysed by aconitate hydratase: citB.
3) Isocitrate => 2-Oxoglutarate. Isocitrate + NADP+ <=> Oxalosuccinate + NADPH + H+ (R01899, EC 1.1.1.42). Catalysed by isocitrate dehydrogenase: citC (SLUG_12330). Then: Oxalosuccinate <=> 2-Oxoglutarate + CO2 (R00268, EC 1.1.1.42). Catalysed by isocitrate dehydrogenase: citC. Alternatively: Isocitrate + NADP+ <=> 2-Oxoglutarate + CO2 + NADPH + H+ (R00267, EC 1.1.1.42). Catalysed by isocitrate dehydrogenase: citC.
4) 2-Oxoglutarate + Enzyme N6-(lipoyl)lysine => [Dihydrolipoyllysine-residue succinyltransferase] S-succinyldihydrolipoyllysine. 2-Oxoglutarate + Thiamin diphosphate <=> 3-Carboxy-1-hydroxypropyl-ThPP + CO2 (R00621, EC 1.2.4.2). Catalysed by 2-oxoglutarate dehydrogenase E1 component: odhA (SLUG_15040). Then: 3-Carboxy-1-hydroxypropyl-ThPP + Enzyme N6-(lipoyl)lysine <=> [Dihydrolipoyllysine-residue succinyltransferase] S-succinyldihydrolipoyllysine + Thiamin diphosphate (R03316, EC 1.2.4.2). Catalysed by 2-oxoglutarate dehydrogenase E1 component: odhA. Alternatively: 2-Oxoglutarate + Enzyme N6-(lipoyl)lysine <=> [Dihydrolipoyllysine-residue succinyltransferase] S-succinyldihydrolipoyllysine + CO2 (R01700, EC 1.2.4.2). Catalysed by 2-oxoglutarate dehydrogenase E1 component: odhA.
5) [Dihydrolipoyllysine-residue succinyltransferase] S-succinyldihydrolipoyllysine => Succinyl-CoA + Enzyme N6-(dihydrolipoyl)lysine. Succinyl-CoA + Enzyme N6-(dihydrolipoyl)lysine <=> CoA + [Dihydrolipoyllysine-residue succinyltransferase] S-succinyldihydrolipoyllysine (R02570, EC 2.3.1.61). Catalysed by 2-oxoglutarate dehydrogenase E2 component (dihydrolipoamide succinyltransferase): odhB (SLUG_15030).
6) Enzyme N6-(dihydrolipoyl)lysine => Enzyme N6-(lipoyl)lysine. Enzyme N6-(dihydrolipoyl)lysine + NAD+ <=> Enzyme N6-(lipoyl)lysine + NADH + H+ (R07618, EC 1.8.1.4). Catalysed by dihydrolipoyl dehydrogenase: SLUG_02280, SLUG_05120, bfmBC (SLUG_13940), pdhD (SLUG_17740).
- Alternative to steps 4-5: 2-Oxoglutarate <=> Succinyl-CoA. 2 Reduced ferredoxin + Succinyl-CoA + CO2 + 2 H+ <=> 2 Oxidized ferredoxin + 2-Oxoglutarate + CoA (R01197, EC 1.2.7.11, 1.2.7.3). Catalysed by 2-oxoglutarate/2-oxoacid ferredoxin oxidoreductase subunit alpha: SLUG_16070; 2-oxoglutarate/2-oxoacid ferredoxin oxidoreductase subunit beta: SLUG_16060.
7) Succinyl-CoA <=> Succinate. ATP + Succinate + CoA <=> ADP + Orthophosphate + Succinyl-CoA (R00405, EC 6.2.1.5). Catalysed by succinyl-CoA synthetase alpha subunit: SLUG_16520; succinyl-CoA synthetase beta subunit: SLUG_16530.
8) Succinate <=> Fumarate. Quinone + Succinate <=> Hydroquinone + Fumarate (R02164, EC 1.3.5.1). Catalysed by succinate dehydrogenase flavoprotein subunit: sdhA (SLUG_17300); succinate dehydrogenase iron-sulfur subunit: sdhB (SLUG_17290); succinate dehydrogenase cytochrome b subunit: sdhC (SLUG_17310).
9) Fumarate <=> (S)-Malate. (S)-Malate <=> Fumarate + H2O (R01082, EC 4.2.1.2). Catalysed by fumarate hydratase, class II: citG (SLUG_11160).
10) (S)-Malate => Oxaloacetate. (S)-Malate + NAD+ <=> Oxaloacetate + NADH + H+ (R00342, EC 1.1.1.37). Catalysed by malate dehydrogenase: SLUG_21110. Alternatively: (S)-Malate + Quinone <=> Oxaloacetate + Hydroquinone (R00361, EC 1.1.5.4). Catalysed by malate dehydrogenase (quinone): mqo2 (SLUG_03740), mqo1 (SLUG_06720).

## Reaction sequence 4
1) D-Ribulose 5-phosphate + Formaldehyde <=> D-arabino-Hex-3-ulose 6-phosphate (R05338, EC 4.1.2.43). Catalysed by 3-hexulose-6-phosphate synthase: SLUG_22330.
2) D-arabino-Hex-3-ulose 6-phosphate <=> D-Fructose 6-phosphate (R05339, EC 5.3.1.27). Catalysed by 6-phospho-3-hexuloisomerase: SLUG_22320.
3) D-Fructose 6-phosphate => D-Fructose 1,6-bisphosphate. Reaction R00756 (pfkA), as in step 3 of reaction sequence 2.
4) D-Fructose 1,6-bisphosphate <=> D-Glyceraldehyde 3-phosphate. Reaction R01068 (fda, SLUG_09420), as in step 4 of reaction sequence 2.

## Reaction sequence 5
1) Glycine + Lipoylprotein <=> [Protein]-S8-aminomethyldihydrolipoyllysine + CO2 (R03425, EC 1.4.4.2). Catalysed by glycine cleavage system P protein (glycine dehydrogenase) subunit 1: SLUG_13760; glycine cleavage system P protein (glycine dehydrogenase) subunit 2: SLUG_13770.
2) [Protein]-S8-aminomethyldihydrolipoyllysine + Tetrahydrofolate <=> Dihydrolipoylprotein + 5,10-Methylenetetrahydrofolate + Ammonia (R04125, EC 2.1.2.10). Catalysed by glycine cleavage system T protein (aminomethyltransferase): gcvT (SLUG_13750).
3) Dihydrolipoylprotein => Lipoylprotein. Dihydrolipoylprotein + NAD+ <=> Lipoylprotein + NADH + H+ (R03815, EC 1.8.1.4). Catalysed by dihydrolipoyl dehydrogenase: SLUG_02280, SLUG_05120, bfmBC, pdhD.
4) From the substrate of step 2: Glycine + Tetrahydrofolate => Ammonia + 5,10-Methylenetetrahydrofolate. Glycine + Tetrahydrofolate + NAD+ <=> 5,10-Methylenetetrahydrofolate + Ammonia + CO2 + NADH + H+ (R01221, EC 1.4.1.27). Catalysed by glycine cleavage system P protein (glycine dehydrogenase) subunit 1: SLUG_13760; glycine cleavage system P protein (glycine dehydrogenase) subunit 2: SLUG_13770; dihydrolipoyl dehydrogenase: SLUG_02280, SLUG_05120, bfmBC, pdhD; glycine cleavage system T protein (aminomethyltransferase): gcvT; glycine cleavage system H protein: gcvH (SLUG_19880).

## Reaction sequence 6
1) L-Serine => O-Acetyl-L-serine. L-Serine + Acetyl-CoA <=> O-Acetyl-L-serine + CoA (R00586, EC 2.3.1.30). Catalysed by serine O-acetyltransferase: cysE (SLUG_22780).
2) O-Acetyl-L-serine + Hydrogen sulfide => L-Cysteine. O-Acetyl-L-serine + Hydrogen sulfide <=> L-Cysteine + Acetate (R00897, EC 2.5.1.47). Catalysed by cysteine synthase: SLUG_22950.

## Reaction sequence 7
1) Acetyl-CoA <=> Acetyl phosphate. Acetyl-CoA + Orthophosphate <=> CoA + Acetyl phosphate (R00230, EC 2.3.1.8). Catalysed by phosphate acetyltransferase: pta (SLUG_22130).
2) Acetyl phosphate <=> Acetate. ATP + Acetate <=> ADP + Acetyl phosphate (R00315, EC 2.7.2.1). Catalysed by acetate kinase: ackA (SLUG_12170).

## Reaction sequence 8 (genes listed for only part of it)
1) Acetyl-CoA <=> Pyruvate. 2 Reduced ferredoxin + Acetyl-CoA + CO2 + 2 H+ <=> 2 Oxidized ferredoxin + Pyruvate + CoA (R01196, EC 1.2.7.11). Catalysed by 2-oxoglutarate/2-oxoacid ferredoxin oxidoreductase subunit alpha: SLUG_16070; 2-oxoglutarate/2-oxoacid ferredoxin oxidoreductase subunit beta: SLUG_16060.
2) Pyruvate => Phosphoenolpyruvate. ATP + Pyruvate + Orthophosphate <=> AMP + Phosphoenolpyruvate + Diphosphate (R00206, EC 2.7.9.1). Catalysed by pyruvate, orthophosphate dikinase: SLUG_03720.
3) Phosphoenolpyruvate => Oxaloacetate. Reaction R00345. No gene is listed for this step.
- Alternative to steps 2-3: Pyruvate => Oxaloacetate. ATP + Pyruvate + HCO3- <=> ADP + Orthophosphate + Oxaloacetate (R00344, EC 6.4.1.1). Catalysed by pyruvate carboxylase: SLUG_17560.
4) Oxaloacetate <=> (S)-Malate. Reaction R00342 (SLUG_21110), as in step 10 of reaction sequence 3.
5) (S)-Malate <=> Fumarate. Reaction R01082 (citG), as in step 9 of reaction sequence 3.
6) Fumarate <=> Succinate. Reaction R02164 (sdhA, sdhB, sdhC), as in step 8 of reaction sequence 3.
7) Succinate <=> Succinyl-CoA. Reaction R00405 (SLUG_16520, SLUG_16530), as in step 7 of reaction sequence 3.
8) Succinyl-CoA <=> 2-Oxoglutarate. Reaction R01197 (SLUG_16070, SLUG_16060), as in the alternative to steps 4-5 of reaction sequence 3.
9) 2-Oxoglutarate <=> Isocitrate. Reaction R00267 (citC), as in step 3 of reaction sequence 3.
10) Isocitrate => cis-Aconitate. Reaction R01900 (citB), as in step 2 of reaction sequence 3.
11) cis-Aconitate => Citrate. Reaction R01325 (citB), as in step 2 of reaction sequence 3.
12) Citrate => (3S)-Citryl-CoA. Reaction R01322. No gene is listed for this step.
13) (3S)-Citryl-CoA => Oxaloacetate + Acetyl-CoA. Reaction R00354. No gene is listed for this step.

## Reaction sequence 9 (genes listed for only part of it)
1) D-Gluconic acid => 2-Dehydro-3-deoxy-D-gluconate. Reaction R01538. No gene is listed for this step.
2) 2-Dehydro-3-deoxy-D-gluconate => 2-Dehydro-3-deoxy-6-phospho-D-gluconate. ATP + 2-Dehydro-3-deoxy-D-gluconate <=> ADP + 2-Dehydro-3-deoxy-6-phospho-D-gluconate (R01541, EC 2.7.1.45). Catalysed by 2-dehydro-3-deoxygluconokinase: SLUG_01310.
3) 2-Dehydro-3-deoxy-6-phospho-D-gluconate <=> D-Glyceraldehyde 3-phosphate + Pyruvate (R05605, EC 4.1.2.14). Catalysed by 2-dehydro-3-deoxyphosphogluconate aldolase / (4S)-4-hydroxy-2-oxoglutarate aldolase: SLUG_01320.
4) D-Glyceraldehyde 3-phosphate <=> 3-Phospho-D-glyceroyl phosphate. Reaction R01061 (gap1, gap2), as in step 6 of reaction sequence 2. Alternatively: Reaction R01063 (gap2), as in step 6 of reaction sequence 2.
5) 3-Phospho-D-glyceroyl phosphate <=> 3-Phospho-D-glycerate. Reaction R01512 (pgk), as in step 7 of reaction sequence 2.

## Further reactions
- Acetyl-CoA => Malonyl-CoA. ATP + Acetyl-CoA + HCO3- <=> ADP + Orthophosphate + Malonyl-CoA (R00742, EC 6.4.1.2). Catalysed by acetyl-CoA carboxylase, biotin carboxylase subunit: SLUG_13100, accC (SLUG_13850); acetyl-CoA carboxylase carboxyl transferase subunit alpha: accA (SLUG_12280); acetyl-CoA carboxylase carboxyl transferase subunit beta: accD (SLUG_12270); acetyl-CoA carboxylase biotin carboxyl carrier protein: SLUG_13090, accB (SLUG_13840).
- Acetoacetyl-CoA <=> Acetyl-CoA. 2 Acetyl-CoA <=> CoA + Acetoacetyl-CoA (R00238, EC 2.3.1.9). Catalysed by acetyl-CoA C-acetyltransferase: thl (SLUG_04430), SLUG_16640.
- D-Erythrose 4-phosphate + Glycerone phosphate => Sedoheptulose 1,7-bisphosphate. Sedoheptulose 1,7-bisphosphate <=> Glycerone phosphate + D-Erythrose 4-phosphate (R01829, EC 4.1.2.13). Catalysed by fructose-bisphosphate aldolase, class I: fda; fructose-bisphosphate aldolase, class II: SLUG_09420.
- Hydrogen peroxide => Oxygen. 2 Hydrogen peroxide <=> Oxygen + 2 H2O (R00009, EC 1.11.1.6). Catalysed by catalase: katA (SLUG_15650).
- Glycine => L-Serine. 5,10-Methylenetetrahydrofolate + Glycine + H2O <=> Tetrahydrofolate + L-Serine (R00945, EC 2.1.2.1). Catalysed by glycine hydroxymethyltransferase: glyA (SLUG_09540).
- (S)-Malate <=> Pyruvate. (S)-Malate + NAD+ <=> Pyruvate + CO2 + NADH + H+ (R00214, EC 1.1.1.38). Catalysed by malate dehydrogenase (oxaloacetate-decarboxylating): SLUG_12260.
- Acetate => Acetyl-CoA. ATP + Acetate + CoA <=> AMP + Diphosphate + Acetyl-CoA (R00235, EC 6.2.1.1). Catalysed by acetyl-CoA synthetase: SLUG_03710, acsA (SLUG_11970).
- Formate + Tetrahydrofolate => 10-Formyltetrahydrofolate. Tetrahydrofolate + Formate + ATP <=> ADP + Orthophosphate + 10-Formyltetrahydrofolate (R00943, EC 6.3.4.3). Catalysed by formate--tetrahydrofolate ligase: fhs (SLUG_11980).
- 10-Formyltetrahydrofolate => 5,10-Methenyltetrahydrofolate. 5,10-Methenyltetrahydrofolate + H2O <=> 10-Formyltetrahydrofolate + H+ (R01655, EC 3.5.4.9). Catalysed by methylenetetrahydrofolate dehydrogenase (NADP+) / methenyltetrahydrofolate cyclohydrolase: folD (SLUG_18070).
- 5,10-Methenyltetrahydrofolate => 5,10-Methylenetetrahydrofolate. 5,10-Methylenetetrahydrofolate + NADP+ <=> 5,10-Methenyltetrahydrofolate + NADPH (R01220, EC 1.5.1.5). Catalysed by methylenetetrahydrofolate dehydrogenase (NADP+) / methenyltetrahydrofolate cyclohydrolase: folD.
- Oxaloacetate => Phosphoenolpyruvate. ATP + Oxaloacetate <=> ADP + Phosphoenolpyruvate + CO2 (R00341, EC 4.1.1.49). Catalysed by phosphoenolpyruvate carboxykinase (ATP): pckA (SLUG_11460).
- 3-Phospho-D-glycerate => 3-Phosphonooxypyruvate. 3-Phospho-D-glycerate + NAD+ <=> 3-Phosphonooxypyruvate + NADH + H+ (R01513, EC 1.1.1.95). Catalysed by D-3-phosphoglycerate dehydrogenase / 2-oxoglutarate reductase: SLUG_12050.
- D-Ribose 5-phosphate <=> 5-Phospho-alpha-D-ribose 1-diphosphate. ATP + D-Ribose 5-phosphate <=> AMP + 5-Phospho-alpha-D-ribose 1-diphosphate (R01049, EC 2.7.6.1). Catalysed by ribose-phosphate pyrophosphokinase: prs (SLUG_23080).
- (Z)-But-2-ene-1,2,3-tricarboxylate <=> (2S,3R)-3-Hydroxybutane-1,2,3-tricarboxylate. (2S,3R)-3-Hydroxybutane-1,2,3-tricarboxylate <=> (Z)-But-2-ene-1,2,3-tricarboxylate + H2O (R04425, EC 4.2.1.99). Catalysed by aconitate hydratase A / 2-methylisocitrate dehydratase: citB.
- Pyruvate => Acetyl-CoA. Pyruvate + CoA + NAD+ <=> Acetyl-CoA + CO2 + NADH + H+ (R00209, EC 1.2.1.104). Catalysed by pyruvate dehydrogenase E1 component subunit alpha: pdhA (SLUG_17770); pyruvate dehydrogenase E1 component subunit beta: pdhB (SLUG_17760); dihydrolipoyl dehydrogenase: SLUG_02280, SLUG_05120, bfmBC, pdhD; pyruvate dehydrogenase E2 component (dihydrolipoyllysine-residue acetyltransferase): SLUG_02310, pdhC (SLUG_17750).
- 2-Oxoglutarate => Succinyl-CoA. 2-Oxoglutarate + CoA + NAD+ <=> Succinyl-CoA + CO2 + NADH + H+ (R08549, EC 1.2.1.105). Catalysed by 2-oxoglutarate dehydrogenase E1 component: odhA; dihydrolipoyl dehydrogenase: SLUG_02280, SLUG_05120, bfmBC, pdhD; 2-oxoglutarate dehydrogenase E2 component (dihydrolipoamide succinyltransferase): odhB.
- alpha-D-Glucose 6-phosphate <=> beta-D-Fructose 6-phosphate (R02740, EC 5.3.1.9). Catalysed by glucose-6-phosphate isomerase: SLUG_18890.
- L-Serine => Ammonia + Pyruvate. L-Serine <=> Pyruvate + Ammonia (R00220, EC 4.3.1.17, 4.3.1.19). Catalysed by L-serine dehydratase: SLUG_04660, SLUG_04670; threonine dehydratase: ilvA (SLUG_09990), tdcB (SLUG_22490).
- Formate => CO2. Formate + NAD+ <=> H+ + CO2 + NADH (R00519, EC 1.17.1.9). Catalysed by formate dehydrogenase: SLUG_21640; formate dehydrogenase major subunit: SLUG_07190.
- D-Gluconic acid => 6-Phospho-D-gluconate. ATP + D-Gluconic acid <=> ADP + 6-Phospho-D-gluconate (R01737, EC 2.7.1.12). Catalysed by gluconokinase: gntK (SLUG_05050).

Name of this pathway: Carbon metabolism - Staphylococcus lugdunensis N920143
KEGG pathway sln01200
Class: Pathway map

## Modules complete in this genome
- Cysteine biosynthesis, serine => cysteine (M00021)
- Formaldehyde assimilation, ribulose monophosphate pathway (M00345)
- Citrate cycle, first carbon oxidation, oxaloacetate => 2-oxoglutarate (M00010)
- Citrate cycle, second carbon oxidation, 2-oxoglutarate => oxaloacetate (M00011)
- Glycolysis, core module involving three-carbon compounds (M00002)
- Pentose phosphate pathway (Pentose phosphate cycle) (M00004)
- PRPP biosynthesis, ribose-5P => PRPP (M00005)
- Pentose phosphate pathway, oxidative phase, glucose-6P => ribulose-5P (M00006)
- Glycolysis (Embden-Meyerhof pathway), glucose => pyruvate (M00001)
- Pentose phosphate pathway, non-oxidative phase, fructose-6P => ribose-5P (M00007)
- Citrate cycle (TCA cycle, Krebs cycle) (M00009)
- Glycine cleavage system (M00621)
- Phosphate acetyltransferase-acetate kinase pathway, acetyl-CoA => acetate (M00579)
- Pentose phosphate pathway, archaea, fructose-6P => ribose-5P (M00580)
- Pyruvate oxidation, pyruvate => acetyl-CoA (M00307)
